iOpol (iAMB-RWTH-Aachen/Opol-GSMM): Fructose and mannose metabolism
Organism: an organism or community that the file does not name
7 reactions and 10 genes.
The model file names no subsystems; reactions are grouped by the subsystem or pathway that their identifiers have in BiGG, VMH, KEGG or MetaCyc, so a group may be only a fragment of its pathway.

1. D-sorbitol reductase, EC 1.1.1.21
   H+ + D-Glucose + NADPH → NADP + D-Sorbitol  (cytosol)
   Genes: OGAPODRAFT_15624

2. D-sorbitol dehydrogenase (D-fructose producing), EC 1.1.1.14
   NAD+ + D-Sorbitol → H+ + NADH + D-Fructose  (cytosol)
   Genes: OGAPODRAFT_23093

3. D-Fructose 1-phosphate D-glyceraldehyde-3-phosphate-lyase, EC 4.1.2.13
   D-Fructose 1-phosphate ⇌ Dihydroxyacetone phosphate + D-Glyceraldehyde  (cytosol)
   Genes: OGAPODRAFT_100096

4. mannose-1-phosphate guanylyltransferase, EC 2.7.7.13
   H+ + GTP + D-Mannose 1-phosphate → Diphosphate + GDP-D-mannose  (cytosol)
   Genes: OGAPODRAFT_16221 or OGAPODRAFT_92206

5. L-rhamnose transport
   L-rhamnose [extracellular space] ⇌ L-rhamnose [cytosol]

6. Fructose-2,6-bisphosphate 2-phosphatase, EC 3.1.3.46
   H2O + beta-D-Fructose 2,6-bisphosphate → Phosphate + D-Fructose 6-phosphate  (cytosol)
   Genes: OGAPODRAFT_101391 or OGAPODRAFT_15228

7. 6-phosphofructo-2-kinase, EC 2.7.1.105
   ATP + D-Fructose 6-phosphate → ADP + H+ + beta-D-Fructose 2,6-bisphosphate  (cytosol)
   Genes: OGAPODRAFT_15228 or OGAPODRAFT_81191 or OGAPODRAFT_15957 or OGAPODRAFT_94666

Genes: OGAPODRAFT_23093, OGAPODRAFT_15624, OGAPODRAFT_100096, OGAPODRAFT_101391, OGAPODRAFT_15228, OGAPODRAFT_16221, OGAPODRAFT_92206, OGAPODRAFT_81191, OGAPODRAFT_15957, OGAPODRAFT_94666